KBase model GCF_000012485.1: Exchange and demand reactions
Organism: Pelodictyon luteolum DSM 273
63 reactions.

Boundary reactions, extracellular space, leaves the system: CO2; Gly-Gln; Vitamin B12r; Gly-Tyr; Gly-Phe; ala-L-asp-L; Gly-Cys; Gly-Leu; ala-L-glu-L; Salicin; Sorbitol; Dulcose; D-Mannose; Hg2+; gly-glu-L; D-Mannitol; Sucrose; met-L-ala-L; Maltose; HYXN; Ala-His; Ursin; Gly-Met; Cys-Gly; H2S2O3; ala-L-Thr-L; 4-Hydroxy-benzylalcohol; L-Glutamine; Ala-Gln; Cd2+; Cbl; L-alanylglycine; Ala-Leu; gly-pro-L; gly-asn-L; GLUM; gly-asp-L; TRHL; Pb; N-Acetyl-D-glucosamine; Vitamin B12; D-Fructose.
Boundary reactions, extracellular space, both ways: Fe2+; Co2+; Zn2+; Mg; Cl-; Mn2+; fe3; D-Glucose; NH3; Na+; Phosphate; Ca2+; K+; O2; H+; H2O; Cu2+; Sulfate.
Boundary reactions, cytosol, leaves the system: glycogen(n-1); S-Adenosyl-4-methylthio-2-oxobutanoate; Biomass.